Organism: Homo sapiens
Category: Metabolite Pathway / Metabolic

## Description
A triglyceride (TG, triacylglycerol, TAG, or triacylglyceride) is an ester derived from glycerol and three fatty acids. Triglycerides are the main constituents of body fat in humans and other animals, as well as vegetable fat. They are also present in the blood to enable the bidirectional transference of adipose fat and blood glucose from the liver, and are a major component of human skin oils. (Wikipedia) De novo biosynthesis of triglycerides is also known as the phosphatidic acid pathway, and it is mainly associated with the liver and adipose tissue. All membrane-localized enzymes are coloured dark green in the image. First, dihydroxyacetone phosphate (or glycerone phosphate) from glycolysis is used by the cytosolic enzyme glycerol-3-phosphate dehydrogenase [NAD(+)] to synthesize sn-glycerol 3-phosphate. Second, the mitochondrial outer membrane enzyme glycerol-3-phosphate acyltransferase esterifies an acyl-group to the sn-1 position of sn-glycerol 3-phosphate to form 1-acyl-sn-glycerol 3-phosphate (lysophosphatidic acid or LPA). The next three steps are localized to the endoplasmic reticulum membrane. The enzyme 1-acyl-sn-glycerol-3-phosphate acyltransferase converts LPA into phosphatidic acid (1,2-diacyl-sn-glycerol 3-phosphate) by esterifying an acyl-group to the sn-2 position of the glycerol backbone. Next, magnesium-dependent phosphatidate phosphatase catalyzes the conversion of phosphatidic acid into diacylglycerol. Last, the enzyme diacylglycerol O-acyltransferase synthesizes triacylglycerol from diacylglycerol and a fatty acyl-CoA.

## Proteins
Glycerol-3-phosphate acyltransferase 1, mitochondrial (GPAM, Q9HCL2); Glycerol-3-phosphate dehydrogenase [NAD(+)], cytoplasmic (GPD1, P21695); 1-acyl-sn-glycerol-3-phosphate acyltransferase alpha (AGPAT1, Q99943); Diacylglycerol O-acyltransferase 1 (DGAT1, O75907); Phosphatidate phosphatase LPIN1 (LPIN1, Q14693)

## Metabolites
Coenzyme A; DG(16:1(9Z)/18:3(9Z,12Z,15Z)/0:0); Dihydroxyacetone phosphate; Glycerol 3-phosphate; Hydrogen Ion; LPA(16:1(9Z)/0:0); NAD; NADH; Oleoyl-CoA; PA(16:1(9Z)/18:3(9Z,12Z,15Z)); Palmitoleyl-CoA; Phosphate; TG(16:1(9Z)/18:3(9Z,12Z,15Z)/18:1(9Z)); Water; alpha-Linolenoyl-CoA

## Steps
1. NADH + Dihydroxyacetone phosphate + Hydrogen Ion => NAD + Glycerol 3-phosphate; catalysed by Glycerol-3-phosphate dehydrogenase [NAD(+)], cytoplasmic (GPD1)
2. Palmitoleyl-CoA + Glycerol 3-phosphate => Coenzyme A + LPA(16:1(9Z)/0:0); catalysed by Glycerol-3-phosphate acyltransferase 1, mitochondrial (GPAM)
3. LPA(16:1(9Z)/0:0) + alpha-Linolenoyl-CoA => Coenzyme A + PA(16:1(9Z)/18:3(9Z,12Z,15Z)); catalysed by 1-acyl-sn-glycerol-3-phosphate acyltransferase alpha (AGPAT1)
4. Water + PA(16:1(9Z)/18:3(9Z,12Z,15Z)) => DG(16:1(9Z)/18:3(9Z,12Z,15Z)/0:0) + Phosphate; catalysed by Phosphatidate phosphatase LPIN1 (LPIN1)
5. DG(16:1(9Z)/18:3(9Z,12Z,15Z)/0:0) + Oleoyl-CoA => Coenzyme A + TG(16:1(9Z)/18:3(9Z,12Z,15Z)/18:1(9Z)); catalysed by Diacylglycerol O-acyltransferase 1 (DGAT1)

## Linked pathways
Glycolysis via Dihydroxyacetone phosphate

## References
PMID 18238778, PMID 21873652, PMID 16214399, PMID 8944226, PMID 24549054, PMID 7772607, PMID 14702039, PMID 17974005

Pathway: De Novo Triacylglycerol Biosynthesis TG(16:1(9Z)/18:3(9Z,12Z,15Z)/18:1(9Z)) (SMP0021553, PW022428)